Cardiolipin Biosynthesis CL(14:0/20:0/i-24:0/i-24:0) (SMP0201661, PW203354)

Organism: Homo sapiens
Category: Metabolite Pathway / Metabolic

Summary:
Cardiolipin (CL) is an important component of the inner mitochondrial membrane where it constitutes about 20% of the total lipid composition. It is essential for the optimal function of numerous enzymes that are involved in mitochondrial energy metabolism (Wikipedia). Cardiolipin biosynthesis occurs mainly in the mitochondria, but there also exists an alternative synthesis route for CDP-diacylglycerol that takes place in the endoplasmic reticulum. This second route may supplement this pathway. All membrane-localized enzymes are coloured dark green in the image. First, dihydroxyacetone phosphate (or glycerone phosphate) from glycolysis is used by the cytosolic enzyme glycerol-3-phosphate dehydrogenase [NAD(+)] to synthesize sn-glycerol 3-phosphate. Second, the mitochondrial outer membrane enzyme glycerol-3-phosphate acyltransferase esterifies an acyl-group to the sn-1 position of sn-glycerol 3-phosphate to form 1-acyl-sn-glycerol 3-phosphate (lysophosphatidic acid or LPA). Third, the enzyme 1-acyl-sn-glycerol-3-phosphate acyltransferase converts LPA into phosphatidic acid (PA or 1,2-diacyl-sn-glycerol 3-phosphate) by esterifying an acyl-group to the sn-2 position of the glycerol backbone. PA is then transferred to the inner mitochondrial membrane to continue cardiolipin synthesis. Fourth, magnesium-dependent phosphatidate cytidylyltransferase catalyzes the conversion of PA into CDP-diacylglycerol. Fifth, CDP-diacylglycerol--glycerol-3-phosphate 3-phosphatidyltransferase synthesizes phosphatidylglycerophosphate (PGP). Sixth, phosphatidylglycerophosphatase and protein-tyrosine phosphatase dephosphorylates PGP to form phosphatidylglycerol (PG). Last, cardiolipin synthase catalyzes the synthesis of cardiolipin by transferring a phosphatidyl group from a second CDP-diacylglycerol to PG. It requires a divalent metal cation cofactor.

Reactions among these elements:
1. Dihydroxyacetone phosphate + NADH => Glycerol 3-phosphate + NAD; enzyme: Glycerol-3-phosphate dehydrogenase [NAD(+)], cytoplasmic (GPD1)
2. CDP-DG(14:0/20:0) + Glycerol 3-phosphate => PGP(14:0/20:0) + Cytidine monophosphate; enzyme: CDP-diacylglycerol--glycerol-3-phosphate 3-phosphatidyltransferase, mitochondrial
3. Tetradecanoyl-CoA  + Glycerol 3-phosphate => Coenzyme A + LysoPA(14:0/0:0); enzyme: Glycerol-3-phosphate acyltransferase (GPAM), glycerol-3-phosphate acyltransferase
4. LysoPA(14:0/0:0) + Eicosanoyl-CoA => Coenzyme A + PA(14:0/20:0); enzyme: 1-Acyl-sn-glycerol-3-phosphate acyltransferase epsilon

Proteins:
Glycerol-3-phosphate dehydrogenase [NAD(+)], cytoplasmic (GPD1, P21695); 1-Acyl-sn-glycerol-3-phosphate acyltransferase epsilon (AGPAT5, Q9NUQ2); Phosphatidate cytidylyltransferase 2 (CDS2, O95674); CDP-diacylglycerol--glycerol-3-phosphate 3-phosphatidyltransferase, mitochondrial (PGS1, Q32NB8); Phosphatidylglycerophosphatase and protein-tyrosine phosphatase 1 (PTPMT1, Q8WUK0); Cardiolipin synthase (CRLS1, Q9UJA2); Glycerol-3-phosphate acyltransferase

Genes in the diagram:
GPAM

Metabolites:
CDP-DG(14:0/20:0); CDP-DG(i-24:0/i-24:0); Coenzyme A; Cytidine monophosphate; Cytidine triphosphate; Dihydroxyacetone phosphate; Eicosanoyl-CoA; Glycerol 3-phosphate; Hydrogen Ion; LysoPA(14:0/0:0); NAD; NADH; PA(14:0/20:0); PG(16:0/16:0); PGP(14:0/20:0); Phosphate; Pyrophosphate; Tetradecanoyl-CoA ; Water

References:
PMID 16678169, PMID 21173190, PMID 22409430, PMID 16460752, PMID 24549054, PMID 7772607, PMID 14702039, PMID 17974005